Vitamin A metabolism in Streptococcus sanguinis SK330
Subsystem of AGORA2 Streptococcus sanguinis SK330, a genome-scale metabolic model of Streptococcus sanguinis SK330, version 2.01. It holds 4 reactions and 8 genes.

- NAD+ + All-trans-Retinol <-> H+ + NADH + All-trans-Retinal in the cytosol. Retinol Dehydrogenase (All-Trans) (EC 1.1.1.1, 1.1.1.105), encoded by HMPREF9386_RS05395 or WP_002896393.1 or HMPREF9386_RS00805 or HMPREF9386_RS02700 or HMPREF9386_RS07295.
- All-trans-Retinol <-> 11-cis-retinol in the cytosol. Retinol Isomerase (11-Cis) (EC 5.2.1.7), encoded by WP_002904207.1.
- Palmitoyl-CoA (n-C16:0CoA) + 11-cis-retinol <-> 11-Cis-Retinyl-Palmitate + CoA in the cytosol. Long-Chain-Alcohol O-Fatty-Acyltransferase (EC 2.3.1.75, 2.3.1.76, 2.3.1.135), encoded by WP_002909705.1 or HMPREF9386_RS08605.
- Acyl coenzyme A + All-trans-Retinol <-> Retinyl Ester + CoA + H+ in the cytosol. Acyl-CoA:retinol O-acyltransferase, encoded by WP_002909705.1 or HMPREF9386_RS08605.